Homologous recombination - Pantoea vagans FDAARGOS_160
KEGG pathway pagg03440
Organism: Pantoea vagans FDAARGOS_160 (Prokaryotes > Bacteria > Enterobacteria > Pantoea)
Genes are placed on KEGG's reference pathway by orthology. The organism may not use every step.
Class: Genetic Information Processing > Replication and repair

Genes:
- AL522_19740: single-stranded-DNA-specific exonuclease RecJ [K07462; EC 3.1.-.-]
- AL522_08750: single-stranded DNA-binding protein [K03111]
- AL522_05775: single-stranded DNA-binding protein SSB1 [K03111]
- AL522_04685: DNA replication and repair protein RecF [K03629]
- AL522_18600: DNA repair protein RecO [K03584]
- AL522_09395: recombination protein RecR [K06187]
- recA (AL522_19230): recombinase RecA [K03553]
- AL522_04285: DNA polymerase I [K02335; EC 2.7.7.7]
- AL522_15460: Holliday junction branch migration protein RuvA [K03550]
- AL522_15455: Holliday junction branch migration DNA helicase RuvB [K03551; EC 5.6.2.4]
- AL522_15465: crossover junction endodeoxyribonuclease RuvC [K01159; EC 3.1.21.10]
- AL522_04215: DNA helicase RecG [K03655; EC 5.6.2.4]
- AL522_19625: exodeoxyribonuclease V subunit beta [K03582; EC 3.1.11.5]
- AL522_19635: exodeoxyribonuclease V subunit gamma [K03583; EC 3.1.11.5]
- AL522_19620: exodeoxyribonuclease V subunit alpha [K03581; EC 3.1.11.5]
- AL522_08035: DNA polymerase III subunit alpha [K02337; EC 2.7.7.7]
- AL522_04690: DNA polymerase III subunit beta [K02338; EC 2.7.7.7]
- AL522_09385: DNA polymerase III subunit gamma/tau [K02343; EC 2.7.7.7]
- AL522_09800: DNA polymerase III subunit delta [K02340; EC 2.7.7.7]
- AL522_11845: DNA polymerase III subunit delta' [K02341; EC 2.7.7.7]
- AL522_08170: DNA polymerase III subunit epsilon [K02342; EC 2.7.7.7]
- AL522_08720: DNA polymerase III subunit theta [K02345; EC 2.7.7.7]
- AL522_00435: DNA polymerase III subunit theta [K02345; EC 2.7.7.7]
- AL522_15380: DNA polymerase III subunit theta [K02345; EC 2.7.7.7]
- AL522_06725: DNA polymerase III subunit chi [K02339; EC 2.7.7.7]
- AL522_07160: DNA polymerase III subunit psi [K02344; EC 2.7.7.7]
- AL522_03860: primosomal protein N' [K04066; EC 5.6.2.4]
- AL522_21055: primosomal replication protein N [K02686]
- AL522_09370: PriC [K04067]
- AL522_04560: primosomal protein DnaT [K02317]
